Aminotransferases:Aromatic Pathway and More, A work in progress | Histidine Biosynthesis | Homogentisate pathway of aromatic compound degradation in an organism or community that the file does not name
Subsystem of iLca12A_640 (Fxe/biomodels), a genome-scale metabolic model of an organism or community that the file does not name. It holds 3 reactions and 4 genes.

1. L-Phenylalanine:2-oxoglutarate aminotransferase (rxn00493), EC 2.6.1.1, 2.6.1.1, 2.6.1.9, 2.6.1.5, 2.6.1.57, 2.6.1.58, 2.6.1.9
   2-Oxoglutarate + L-Phenylalanine <=> L-Glutamate + Phenylpyruvate  (cytoplasm)
   Genes: (peg1722) or (peg1712) or (peg7) or (peg746)

2. L-Tyrosine:2-oxoglutarate aminotransferase (rxn00527), EC 2.6.1.1, 2.6.1.1, 2.6.1.9, 2.6.1.5, 2.6.1.57, 2.6.1.9
   2-Oxoglutarate + L-Tyrosine <=> L-Glutamate + p-hydroxyphenylpyruvate  (cytoplasm)
   Genes: (peg1722) or (peg1712) or (peg7) or (peg746)

3. 5-Amino-2-oxopentanoate:2-oxoglutarate aminotransferase (rxn02320), EC 2.6.1.9
   2-Oxoglutarate + L-histidinol-phosphate <=> L-Glutamate + imidazole acetol-phosphate  (cytoplasm)
   Genes: (peg1722) or (peg1712)